A KEGG organism pathway
Organism: Wigglesworthia glossinidia endosymbiont of Glossina brevipalpis (Prokaryotes > Bacteria > Enterobacteria > Wigglesworthia)
Derived from the reference map by orthology, which does not show that the pathway is active here.

[Genes]
fliE: Cellular processes [K02408]
fliF: Cellular processes [K02409]
fliG: Cellular processes [K02410]
fliH: Cellular processes [K02411]
fliI: Cellular processes [K02412; EC 7.4.2.8]
fliJ: Cellular processes [K02413]
fliL: Hypothetical proteins [K02415]
fliM: Cellular processes [K02416]
fliN: Cellular processes [K02417]
fliO: Cellular processes [K02418]
fliP: Cellular processes [K02419]
fliQ: Cellular processes [K02420]
fliR: Cellular processes [K02421]
flhA: Cellular processes [K02400]
flhB: Cellular processes [K02401]
flgA: Cellular processes [K02386]
flgB: Cell envelope [K02387]
flgC: Cell envelope [K02388]
flgD: Cell envelope [K02389]
flgE: Cellular processes [K02390]
flgF: Cellular processes [K02391]
flgG: Cellular processes [K02392]
flgH: Cellular processes [K02393]
flgI: Cellular processes [K02394]
flgK: Cellular processes [K02396]
flgL: Cellular processes [K02397]
fliC: Cellular processes [K02406]
fliD: Cellular processes [K02407]
fliS: Cellular processes [K02422]
motA: Cellular processes [K02556]
motB: Cellular processes [K02557]
flgN: Cell envelope [K02399]
rpoD: Transcription [K03086]
flhD: Cellular processes [K02403]
flhC: Cellular processes [K02402]
fliA: Cellular processes [K02405]

This pathway is Flagellar assembly - Wigglesworthia glossinidia endosymbiont of Glossina brevipalpis.
KEGG pathway wbr02040
Class: Cellular Processes > Cell motility
